Arginine and Proline Metabolism in Mediterraneibacter gnavus ATCC 29149
Subsystem of Ruminococcus (TobyL98/RP2_gutFBA), a genome-scale metabolic model of Mediterraneibacter gnavus ATCC 29149. It holds 14 reactions and 22 genes.

1. acetylornithine transaminase, EC 2.6.1.11
   2-Oxoglutarate + N(2)-acetyl-L-ornithine ⇌ L-glutamate(1-) + 2-acetamido-5-oxopentanoate  (cytosol)
   Genes: 411470.6.peg.2072

2. glutamate 5-kinase, EC 2.7.2.11
   L-glutamate(1-) + ATP → ADP + L-Glutamate 5-phosphate  (cytosol)
   Genes: 411470.6.peg.2079

3. Glutamate-5-semialdehyde dehydrogenase, reversible
   H+ + NADPH + L-Glutamate 5-phosphate ⇌ NADP+ + phosphate + L-Glutamate 5-semialdehyde  (cytosol)
   Genes: 411470.6.peg.2078

4. ornithine transacetylase, EC 2.3.1.35
   L-glutamate(1-) + N(2)-acetyl-L-ornithine ⇌ N-acetyl-L-glutamate(2-) + Ornithine  (cytosol)
   Genes: 411470.6.peg.1881 or (411470.6.peg.2074 and 411470.6.peg.2075)

5. acetylglutamate kinase, EC 2.7.2.8
   ATP + N-acetyl-L-glutamate(2-) → ADP + N-acetyl-L-gamma-glutamyl phosphate(3-)  (cytosol)
   Genes: 411470.6.peg.2073

6. arginine decarboxylase, EC 4.1.1.19
   H+ + L-argininium(1+) → CO2 + agmatinium(2+)  (cytosol)
   Genes: 411470.6.peg.3322 or 411470.6.peg.3348

7. agmatinase, EC 3.5.3.11
   H2O + agmatinium(2+) → Putrescine + Urea  (cytosol)
   Genes: 411470.6.peg.3346

8. Carbamate kinase
   CO2 + ATP + Ammonium → 2 H+ + ADP + Carbamoyl phosphate  (cytosol)
   Genes: 411470.6.peg.1878 or 411470.6.peg.690

9. N-acetylornithine carbamoyltransferase
   Carbamoyl phosphate + N(2)-acetyl-L-ornithine → phosphate + N-Acetyl-L-citrulline  (cytosol)
   Genes: 411470.6.peg.1880 or 411470.6.peg.2441

10. L-erythro-4-Hydroxyglutamate:2-oxoglutarate aminotransferase, EC 2.6.1.23
   2-Oxoglutarate + erythro-4-hydroxy-L-glutamate(1-) → L-glutamate(1-) + 4-hydroxy-2-oxoglutarate(2-)  (cytosol)
   Genes: (411470.6.peg.2408 and 411470.6.peg.307) or 411470.6.peg.527

11. 2-dehydro-3-deoxy-phosphogluconate aldolase, EC 4.1.3.16, 4.1.3.42
   4-hydroxy-2-oxoglutarate(2-) ⇌ pyruvate + glyoxylate  (cytosol)
   Genes: 411470.6.peg.909

12. methylthioadenosine nucleosidase, EC 3.2.2.16, 3.2.2.9
   H2O + 5-Methylthioadenosine → Adenine + 5-Methylthio-D-ribose  (cytosol)
   Genes: (411470.6.peg.1617 and 411470.6.peg.1623) or (411470.6.peg.1617 and 411470.6.peg.1623 and 411470.6.peg.2831)

13. L-ProlineNADP+ 5-oxidoreductase
   NADP+ + L-proline ⇌ 2 H+ + NADPH + 1-Pyrroline-5-carboxylate  (cytosol)
   Genes: 411470.6.peg.2387

14. L-ProlineNAD+ 5-oxidoreductase, EC 1.5.1.2, 1.5.99.8
   NAD+ + L-proline → 2 H+ + NADH + 1-Pyrroline-5-carboxylate  (cytosol)
   Genes: 411470.6.peg.2387